Pathway: Biotin metabolism - Erythrobacter sp. JK5
KEGG pathway eryt00780
Organism: Erythrobacter sp. JK5 (Prokaryotes > Bacteria > Alphaproteobacteria > Erythrobacter)
Derived from the reference map by orthology, which does not show that the pathway is active here.
Class: Metabolism > Metabolism of cofactors and vitamins

Biotin (vitamin H or vitamin B7) is the essential cofactor of biotin-dependent carboxylases, such as pyruvate carboxylase and acetyl-CoA carboxylase. Mammals cannot synthesize biotin, while in bacteria, fungi, and plants it is synthesized from pimelate thioester through different pathways. In E. coli and many organisms, pimelate thioester is derived from malonyl-ACP. The pathway starts with the methylation to malonyl-ACP methyl ester, followed by the fatty acid chain elongation cycle to form pimeloyl-ACP methyl ester, which is then demethylated to form pimeloyl-ACP. Pimeloyl-ACP is converted to biotin through the final four steps in the biotin bicyclic ring assembly, which are conserved among biotin-producing organisms. In B. subtilis, biotin is derived from pimeloyl-ACP formed by oxidative cleavage of long-chain acyl-ACPs. Some bacteria synthesize biotin from pimeloyl-CoA derived from pimelate. Biotin is covalently attached to biotin-dependent carboxylase by biotin protein ligase, also known as holocarboxylase synthase in mammals, to form an active holocarboxylase. After degradation of the biotinylated carboxylase into biocytin, it is further degraded by biotinidase to release free biotin, which is recycled in holocarboxylase synthesis. Biotin is catabolized by beta-oxidation of the valeric acid side chain or oxidation of sulfur in the heterocyclic ring.

## Pimeloyl-ACP biosynthesis, BioC-BioH pathway, malonyl-ACP => pimeloyl-ACP (module M00572, partly present)
1. Malonyl-[acyl-carrier protein] => Malonyl-[acp] methyl ester. Reaction R09543. No gene is listed for this step.
2. Malonyl-[acp] methyl ester => 3-Ketoglutaryl-[acp] methyl ester. Malonyl-[acp] methyl ester + Malonyl-[acyl-carrier protein] <=> 3-Ketoglutaryl-[acp] methyl ester + CO2 + Acyl-carrier protein (R10115, EC 2.3.1.179, 2.3.1.41). Catalysed by 3-oxoacyl-[acyl-carrier-protein] synthase I: KDC96_04275; 3-oxoacyl-[acyl-carrier-protein] synthase II: fabF (KDC96_07075).
3. 3-Ketoglutaryl-[acp] methyl ester => 3-Hydroxyglutaryl-[acp] methyl ester. 3-Ketoglutaryl-[acp] methyl ester + NADPH + H+ <=> 3-Hydroxyglutaryl-[acp] methyl ester + NADP+ (R10116, EC 1.1.1.100). Catalysed by 3-oxoacyl-[acyl-carrier protein] reductase: KDC96_01085, KDC96_01625, fabG (KDC96_03735), KDC96_03870.
4. 3-Hydroxyglutaryl-[acp] methyl ester => Enoylglutaryl-[acp] methyl ester. 3-Hydroxyglutaryl-[acp] methyl ester <=> Enoylglutaryl-[acp] methyl ester + H2O (R10117, EC 4.2.1.59). Catalysed by 3-hydroxyacyl-[acyl-carrier-protein] dehydratase: fabZ (KDC96_07245).
5. Enoylglutaryl-[acp] methyl ester => Glutaryl-[acp] methyl ester. Enoylglutaryl-[acp] methyl ester + NADPH + H+ <=> Glutaryl-[acp] methyl ester + NADP+ (R10118, EC 1.3.1.10). Catalysed by enoyl-[acyl-carrier protein] reductase I: KDC96_04280, fabI (KDC96_13440).
6. Glutaryl-[acp] methyl ester => 3-Ketopimeloyl-[acp] methyl ester. Glutaryl-[acp] methyl ester + Malonyl-[acyl-carrier protein] <=> 3-Ketopimeloyl-[acp] methyl ester + CO2 + Acyl-carrier protein (R10119, EC 2.3.1.179, 2.3.1.41). Catalysed by 3-oxoacyl-[acyl-carrier-protein] synthase I: KDC96_04275; 3-oxoacyl-[acyl-carrier-protein] synthase II: fabF.
7. 3-Ketopimeloyl-[acp] methyl ester => 3-Hydroxypimeloyl-[acp] methyl ester. 3-Ketopimeloyl-[acp] methyl ester + NADPH + H+ <=> 3-Hydroxypimeloyl-[acp] methyl ester + NADP+ (R10120, EC 1.1.1.100). Catalysed by 3-oxoacyl-[acyl-carrier protein] reductase: KDC96_01085, KDC96_01625, fabG, KDC96_03870.
8. 3-Hydroxypimeloyl-[acp] methyl ester => Enoylpimeloyl-[acp] methyl ester. 3-Hydroxypimeloyl-[acp] methyl ester <=> Enoylpimeloyl-[acp] methyl ester + H2O (R10121, EC 4.2.1.59). Catalysed by 3-hydroxyacyl-[acyl-carrier-protein] dehydratase: fabZ.
9. Enoylpimeloyl-[acp] methyl ester => Pimeloyl-[acyl-carrier protein] methyl ester. Enoylpimeloyl-[acp] methyl ester + NADPH + H+ <=> Pimeloyl-[acyl-carrier protein] methyl ester + NADP+ (R10122, EC 1.3.1.10). Catalysed by enoyl-[acyl-carrier protein] reductase I: KDC96_04280, fabI.
10. Pimeloyl-[acyl-carrier protein] methyl ester => Pimeloyl-[acyl-carrier protein]. Reaction R09725. No gene is listed for this step.

## Further reactions
* Biotin => Biotinyl-5'-AMP. ATP + Biotin <=> Diphosphate + Biotinyl-5'-AMP (R01074, EC 6.3.4.15). Catalysed by BirA family transcriptional regulator, biotin operon repressor / biotin---[acetyl-CoA-carboxylase] ligase: KDC96_04425.
* Biotinyl-5'-AMP => Holo-[carboxylase]. Biotinyl-5'-AMP + Apo-[carboxylase] <=> AMP + Holo-[carboxylase] (R05145, EC 6.3.4.15). Catalysed by BirA family transcriptional regulator, biotin operon repressor / biotin---[acetyl-CoA-carboxylase] ligase: KDC96_04425.

## Other genes on the map
* KDC96_14260: aminotransferase class I/II-fold pyridoxal phosphate-dependent enzyme [K00654; EC 2.3.1.50]
